Pathway: Tyrosine metabolism - Lysinibacillus sp. SGAir0095
KEGG pathway lyg00350
Organism: Lysinibacillus sp. SGAir0095 (Prokaryotes > Bacteria > Bacilli > Lysinibacillus)
Projected from a reference pathway through KEGG orthologs, so not all of it need apply to this organism.
Class: Metabolism > Amino acid metabolism

Reactions
- L-Tyrosine <=> 3-(4-Hydroxyphenyl)pyruvate. L-Tyrosine + 2-Oxoglutarate <=> 3-(4-Hydroxyphenyl)pyruvate + L-Glutamate (R00734, EC 2.6.1.1, 2.6.1.9). Catalysed by aspartate aminotransferase: C1N55_08405; histidinol-phosphate aminotransferase: C1N55_08290.
- Tyramine => 4-Hydroxyphenylacetaldehyde. Tyramine + H2O + Oxygen <=> 4-Hydroxyphenylacetaldehyde + Ammonia + Hydrogen peroxide (R02382, EC 1.4.3.21). Catalysed by primary-amine oxidase: tynA (C1N55_03385).
- 2,5-Dihydroxybenzoate => Maleylpyruvate. 2,5-Dihydroxybenzoate + Oxygen <=> Maleylpyruvate (R02656, EC 1.13.11.4). Catalysed by gentisate 1,2-dioxygenase: C1N55_03790.
- 3-Fumarylpyruvate => Pyruvate + Fumarate. 3-Fumarylpyruvate + H2O <=> Fumarate + Pyruvate (R01085, EC 3.7.1.5). Catalysed by acylpyruvate hydrolase: C1N55_03795.
- 4-Hydroxyphenylacetate => 3,4-Dihydroxyphenylacetate. 4-Hydroxyphenylacetate + Oxygen + NADH + H+ <=> 3,4-Dihydroxyphenylacetate + NAD+ + H2O (R02698, EC 1.14.14.9). Catalysed by 4-hydroxyphenylacetate 3-monooxygenase: hpaB (C1N55_11360).
- Succinate semialdehyde => Succinate. Succinate semialdehyde + NAD+ + H2O <=> Succinate + NADH + H+ (R00713, EC 1.2.1.16). Catalysed by succinate-semialdehyde dehydrogenase / glutarate-semialdehyde dehydrogenase: C1N55_15830.
- Succinate semialdehyde => Succinate. Succinate semialdehyde + NADP+ + H2O <=> Succinate + NADPH + H+ (R00714, EC 1.2.1.16, 1.2.1.79). Catalysed by succinate-semialdehyde dehydrogenase / glutarate-semialdehyde dehydrogenase: C1N55_15830.
- Dopamine => 3,4-Dihydroxyphenylacetaldehyde. Dopamine + H2O + Oxygen <=> 3,4-Dihydroxyphenylacetaldehyde + Ammonia + Hydrogen peroxide (R04300, EC 1.4.3.21). Catalysed by primary-amine oxidase: tynA.
- 3-Hydroxyphenylacetate => 3,4-Dihydroxyphenylacetate. 3-Hydroxyphenylacetate + Oxygen + NADH + H+ <=> 3,4-Dihydroxyphenylacetate + NAD+ + H2O (R03299, EC 1.14.14.9). Catalysed by 4-hydroxyphenylacetate 3-monooxygenase: hpaB.
- 3,4-Dihydroxyphenylethyleneglycol <=> 3,4-Dihydroxymandelaldehyde. 3,4-Dihydroxyphenylethyleneglycol + NAD+ <=> 3,4-Dihydroxymandelaldehyde + NADH + H+ (R04880, EC 1.1.1.1). Catalysed by S-(hydroxymethyl)glutathione dehydrogenase / alcohol dehydrogenase: C1N55_05080.
